One subsystem of ModelinRefCondition_4h2oglt_c (bgoli/cbmpy-dev), a genome-scale metabolic model of an organism or community that the file does not name: 23 reactions.
The model file names no subsystems; reactions are grouped by the subsystem or pathway that their identifiers have in BiGG, VMH, KEGG or MetaCyc, so a group may be only a fragment of its pathway.

1. Phosphatidate phosphatase (n-C18_3)
   H2O + 1,2-dioctadec-6-9-12-trienoyl-sn-glycerol 3-phosphate → Phosphate + 1,2-Diacyl-sn-glycerol (dioctadec-6-9-12-trienoyl, n-C18_3)  (cytosol)

2. UDPgalactose_1,2-diacylglycerol 3-beta-D-galactosyltransferase (n-C18_3)
   UDPgalactose + 1,2-Diacyl-sn-glycerol (dioctadec-6-9-12-trienoyl, n-C18_3) → H+ + UDP + 1,2-Diacyl-3-beta-D-galactosyl-sn-glycerol (n-C18_3)  (cytosol)

3. digalactosyldiacylglycerol synthase (n-C18_3)
   UDPgalactose + 1,2-Diacyl-3-beta-D-galactosyl-sn-glycerol (n-C18_3) → UDP + Digalactosyl-diacylglycerol(n-C18_3)  (cytosol)

4. Phosphatidate phosphatase (n-C18_1)
   H2O + 1,2-dioctadec-9-enoyl-sn-glycerol 3-phosphate → Phosphate + 1,2-Diacyl-sn-glycerol (dioctadec-9-enoyl, n-C18_1)  (cytosol)

5. UDPgalactose_1,2-diacylglycerol 3-beta-D-galactosyltransferase (n-C18_1)
   UDPgalactose + 1,2-Diacyl-sn-glycerol (dioctadec-9-enoyl, n-C18_1) → H+ + UDP + 1,2-Diacyl-3-beta-D-galactosyl-sn-glycerol (n-C18_1)  (cytosol)

6. digalactosyldiacylglycerol synthase (n-C18_1)
   UDPgalactose + 1,2-Diacyl-3-beta-D-galactosyl-sn-glycerol (n-C18_1) → UDP + Digalactosyl-diacylglycerol(n-C18_1)  (cytosol)

7. Phosphatidate phosphatase (n-C18_4)
   H2O + 1,2-dioctadec-6-9-12-15-tetraenoyl-sn-glycerol 3-phosphate → Phosphate + 1,2-Diacyl-sn-glycerol (dioctadec-6-9-12-15-tetraenoyl, n-C18_4)  (cytosol)

8. UDPgalactose_1,2-diacylglycerol 3-beta-D-galactosyltransferase (n-C18_4)
   UDPgalactose + 1,2-Diacyl-sn-glycerol (dioctadec-6-9-12-15-tetraenoyl, n-C18_4) → H+ + UDP + 1,2-Diacyl-3-beta-D-galactosyl-sn-glycerol (n-C18_4)  (cytosol)

9. digalactosyldiacylglycerol synthase (n-C18_4)
   UDPgalactose + 1,2-Diacyl-3-beta-D-galactosyl-sn-glycerol (n-C18_4) → UDP + Digalactosyl-diacylglycerol(n-C18_4)  (cytosol)

10. Phosphatidate phosphatase (n-C18_2)
   H2O + 1,2-dioctadec-9-12-dienoyl-sn-glycerol 3-phosphate → Phosphate + 1,2-Diacyl-sn-glycerol (dioctadec-9-12-dienoyl, n-C18_2)  (cytosol)

11. UDPgalactose_1,2-diacylglycerol 3-beta-D-galactosyltransferase (n-C18_2)
   UDPgalactose + 1,2-Diacyl-sn-glycerol (dioctadec-9-12-dienoyl, n-C18_2) → H+ + UDP + 1,2-Diacyl-3-beta-D-galactosyl-sn-glycerol (n-C18_2)  (cytosol)

12. digalactosyldiacylglycerol synthase (n-C18_2)
   UDPgalactose + 1,2-Diacyl-3-beta-D-galactosyl-sn-glycerol (n-C18_2) → UDP + Digalactosyl-diacylglycerol(n-C18_2)  (cytosol)

13. UDPgalactose_1,2-diacylglycerol 3-beta-D-galactosyltransferase (n-C16_0)
   UDPgalactose + 1,2-Diacyl-sn-glycerol (dihexadecanoyl, n-C16_0) → H+ + 1,2-Diacyl-3-beta-D-galactosyl-sn-glycerol (n-C16) + UDP  (cytosol)

14. digalactosyldiacylglycerol synthase (n-C16_0)
   UDPgalactose + 1,2-Diacyl-3-beta-D-galactosyl-sn-glycerol (n-C16) → Digalactosyl-diacylglycerol(n-C16) + UDP  (cytosol)

15. UDPgalactose_1,2-diacylglycerol 3-beta-D-galactosyltransferase (n-C16_1)
   UDPgalactose + 1,2-Diacyl-sn-glycerol (dihexadec-9-enoyl, n-C16_1) → H+ + UDP + 1,2-Diacyl-3-beta-D-galactosyl-sn-glycerol (n-C16_1)  (cytosol)

16. digalactosyldiacylglycerol synthase (n-C16_1)
   UDPgalactose + 1,2-Diacyl-3-beta-D-galactosyl-sn-glycerol (n-C16_1) → UDP + Digalactosyl-diacylglycerol(n-C16_1)  (cytosol)

17. UDPgalactose_1,2-diacylglycerol 3-beta-D-galactosyltransferase (n-C18_1)
   UDPgalactose + 1,2-Diacyl-sn-glycerol (dioctadec-11-enoyl, n-C18_1) → H+ + UDP + 1,2-Diacyl-3-beta-D-galactosyl-sn-glycerol (n-C18_1)  (cytosol)

18. digalactosyldiacylglycerol synthase (n-C18_1)
   UDPgalactose + 1,2-Diacyl-3-beta-D-galactosyl-sn-glycerol (n-C18_1) → UDP + Digalactosyl-diacylglycerol(n-C18_1)  (cytosol)

19. UDPgalactose_1,2-diacylglycerol 3-beta-D-galactosyltransferase (n-C18_0)
   UDPgalactose + 1,2-Diacyl-sn-glycerol (dioctadecanoyl, n-C18_0) → H+ + UDP + 1,2-Diacyl-3-beta-D-galactosyl-sn-glycerol (n-C18_0)  (cytosol)

20. digalactosyldiacylglycerol synthase (n-C18_0)
   UDPgalactose + 1,2-Diacyl-3-beta-D-galactosyl-sn-glycerol (n-C18_0) → UDP + Digalactosyl-diacylglycerol(n-C18_0)  (cytosol)

21. Phosphatidate phosphatase (n-C18_3)
   H2O + 1,2-dioctadec-9-12-15-trienoyl-sn-glycerol 3-phosphate → Phosphate + 1,2-Diacyl-sn-glycerol (dioctadec-9-12-15-trienoyl, n-C18_3)  (cytosol)

22. UDPgalactose_1,2-diacylglycerol 3-beta-D-galactosyltransferase (n-C18_3)
   UDPgalactose + 1,2-Diacyl-sn-glycerol (dioctadec-9-12-15-trienoyl, n-C18_3) → H+ + UDP + 1,2-Diacyl-3-beta-D-galactosyl-sn-glycerol (n-C18_3)  (cytosol)

23. digalactosyldiacylglycerol synthase (n-C18_3)
   UDPgalactose + 1,2-Diacyl-3-beta-D-galactosyl-sn-glycerol (n-C18_3) → UDP + Digalactosyl-diacylglycerol(n-C18_3)  (cytosol)

Subsystem: Galactolipids metabolism